777.26 (emmamglass/PATHGENN): Biosynthesis of unsaturated fatty acids
Organism: Coxiella burnetii
3 reactions and 5 genes.
The model file names no subsystems; reactions are grouped by the subsystem or pathway that their identifiers have in BiGG, VMH, KEGG or MetaCyc, so a group may be only a fragment of its pathway.
Identifiers like sfc:Spiaf_2282 are KEGG genes, often of other species, which seem to stand in for this genome's matching genes.

1. rxn07573, EC 1.1.1.-
   3-Oxostearoyl-CoA + NADPH + H+ <=> 3-Hydroxystearoyl-CoA + NADP  (cytosol)
   Genes: sfc:Spiaf_2282 or cbu:CBU_0702 or cbu:CBU_0495 or cbu:CBU_1514

2. rxn07725, EC 4.2.1.-
   (6Z,9Z,12Z,15Z,18Z,21Z)-3-Hydroxytetracosahexa-6,9,12,15,18,21- enoyl-CoA <=> (2E,6Z,9Z,12Z,15Z,18Z,21Z)-Tetracosahepta-2,6,9,12,15,18,21-enoyl- CoA + H2O  (cytosol)
   Genes: cbu:CBU_0576

3. rxn07741, EC 4.2.1.-
   (6Z,9Z,12Z,15Z,18Z)-3-Hydroxytetracosapenta-6,9,12,15,18-enoyl-CoA <=> (2E,6Z,9Z,12Z,15Z,18Z)-Tetracosahexa-2,6,9,12,15,18-enoyl-CoA + H2O  (cytosol)
   Genes: cbu:CBU_0576